Aminopropylcadaverine Biosynthesis (SMP0469567)

Organism: Buchnera aphidicola str. APS (Acyrthosiphon pisum)
Category: Metabolite Pathway / Metabolic
Propagated by homology from SMP0002053

Summary:
Aminopropylcadaverine, a polyamine, is the final product of aminopropylcadaverine biosynthesis pathway. Polyamines are involved in protein synthesis, DNA and RNA related processes, as well as the facilitation of cell stress resistance and membrane integrity; therefore polyamines are essential for cell growth. In this pathway, L-lysine is produced by lysine biosynthesis, then lysine decarboxylase will convert L-lysine into cadaverine. In the final step, spermidine synthase will catalyze cadaverine and decarboxy-SAM to aminopropylcadaverine as well as 5'-Methylthioadenosine.